Cardiolipin Biosynthesis CL(a-13:0/i-21:0/i-17:0/18:2(9Z,11Z)) (SMP0048351, PW049257)

Organism: Homo sapiens
Category: Metabolite Pathway / Disease

Summary:
Cardiolipin (CL) is an important component of the inner mitochondrial membrane where it constitutes about 20% of the total lipid composition. It is essential for the optimal function of numerous enzymes that are involved in mitochondrial energy metabolism. (Wikipedia) Cardiolipin biosynthesis occurs mainly in the mitochondria, but there also exists an alternative synthesis route for CDP-diacylglycerol that takes place in the endoplasmic reticulum. This second route may supplement this pathway. All membrane-localized enzymes are coloured dark green in the image. First, dihydroxyacetone phosphate (or glycerone phosphate) from glycolysis is used by the cytosolic enzyme glycerol-3-phosphate dehydrogenase [NAD(+)] to synthesize sn-glycerol 3-phosphate. Second, the mitochondrial outer membrane enzyme glycerol-3-phosphate acyltransferase esterifies an acyl-group to the sn-1 position of sn-glycerol 3-phosphate to form 1-acyl-sn-glycerol 3-phosphate (lysophosphatidic acid or LPA). Third, the enzyme 1-acyl-sn-glycerol-3-phosphate acyltransferase converts LPA into phosphatidic acid (PA or 1,2-diacyl-sn-glycerol 3-phosphate) by esterifying an acyl-group to the sn-2 position of the glycerol backbone. PA is then transferred to the inner mitochondrial membrane to continue cardiolipin synthesis. Fourth, magnesium-dependent phosphatidate cytidylyltransferase catalyzes the conversion of PA into CDP-diacylglycerol. Fifth, CDP-diacylglycerol--glycerol-3-phosphate 3-phosphatidyltransferase synthesizes phosphatidylglycerophosphate (PGP). Sixth, phosphatidylglycerophosphatase and protein-tyrosine phosphatase dephosphorylates PGP to form phosphatidylglycerol (PG). Last, cardiolipin synthase catalyzes the synthesis of cardiolipin by transferring a phosphatidyl group from a second CDP-diacylglycerol to PG. It requires a divalent metal cation cofactor. Newly synthesized cardiolipins undergo remodeling, a process carried out by the enzyme tafazzin. A mutated tafazzin gene disrupts this post-synthetic remodeling and causes Barth syndrome (BTHS), an X-linked human disease (PMID: 16973164). BTHS patients seem to lack acyl specificity and consequently, many potential cardiolipin species can exist (PMID: 16226238).

Reactions:
1. NADH + Dihydroxyacetone phosphate + Hydrogen Ion => NAD + Glycerol 3-phosphate; catalysed by Glycerol-3-phosphate dehydrogenase [NAD(+)], cytoplasmic (GPD1)
2. Anteisotridecanoyl-CoA + Glycerol 3-phosphate => Coenzyme A + LPA(a-13:0/0:0); catalysed by Glycerol-3-phosphate acyltransferase 1, mitochondrial (GPAM)
3. Isoheneicosanoyl-CoA + LPA(a-13:0/0:0) => Coenzyme A + PA(a-13:0/i-21:0); catalysed by 1-acyl-sn-glycerol-3-phosphate acyltransferase epsilon (AGPAT5)
4. Cytidine triphosphate + PA(a-13:0/i-21:0) => CDP-DG(a-13:0/i-21:0) + Pyrophosphate; catalysed by Phosphatidate cytidylyltransferase 2 (CDS2); EC 2.7.7.41
5. CDP-DG(a-13:0/i-21:0) + Glycerol 3-phosphate => Cytidine monophosphate + PGP(a-13:0/i-21:0); catalysed by CDP-diacylglycerol--glycerol-3-phosphate 3-phosphatidyltransferase, mitochondrial (PGS1); EC 2.7.8.5
6. PGP(a-13:0/i-21:0) + Water => PG(a-13:0/i-21:0) + Phosphate; catalysed by Phosphatidylglycerophosphatase and protein-tyrosine phosphatase 1 (PTPMT1)
7. PG(a-13:0/i-21:0) + CDP-DG(i-17:0/18:2(9Z,11Z)) => Cytidine monophosphate + CL(a-13:0/i-21:0/i-17:0/18:2(9Z,11Z)); catalysed by Cardiolipin synthase (CRLS1)

Linked pathways:
Glycolysis via Dihydroxyacetone phosphate

Proteins:
Phosphatidate cytidylyltransferase 2 (CDS2, O95674); Cardiolipin synthase (CRLS1, Q9UJA2); CDP-diacylglycerol--glycerol-3-phosphate 3-phosphatidyltransferase, mitochondrial (PGS1, Q32NB8); Glycerol-3-phosphate acyltransferase 1, mitochondrial (GPAM, Q9HCL2); Glycerol-3-phosphate dehydrogenase [NAD(+)], cytoplasmic (GPD1, P21695); Phosphatidylglycerophosphatase and protein-tyrosine phosphatase 1 (PTPMT1, Q8WUK0); 1-acyl-sn-glycerol-3-phosphate acyltransferase epsilon (AGPAT5, Q9NUQ2)

Metabolites:
Anteisotridecanoyl-CoA; CDP-DG(a-13:0/i-21:0); CDP-DG(i-17:0/18:2(9Z,11Z)); CL(a-13:0/i-21:0/i-17:0/18:2(9Z,11Z)); Coenzyme A; Cytidine monophosphate; Cytidine triphosphate; Dihydroxyacetone phosphate; Glycerol 3-phosphate; Hydrogen Ion; Isoheneicosanoyl-CoA; LPA(a-13:0/0:0); NAD; NADH; PA(a-13:0/i-21:0); PG(a-13:0/i-21:0); PGP(a-13:0/i-21:0); Phosphate; Pyrophosphate; Water

References:
PMID 16678169, PMID 21173190, PMID 22409430, PMID 18238778, PMID 16460752, PMID 24549054, PMID 7772607, PMID 14702039, PMID 17974005